Path2Models BMID000000141778: Porphyrin and chlorophyll metabolism
Organism: Desulfurobacterium thermolithotrophum (strain DSM 11699 / BSA)
25 reactions and 22 genes.
The model assigns no subsystems; reactions are grouped by the KEGG pathway of their KEGG reaction, so a group may be only a fragment of its pathway. Arrows are two-way because the pipeline did not curate directions.

reaction | equation | compartment | EC | gene rule | PMID
MNXR55401_i: protoheme ferro-lyase (protoporphyrin-forming) | 2 H(+) + heme b <=> Fe(2+) + Protoporphyrin | intracellular | 4.99.1.1 | Dester_0287 or MetaCyc_GHGF_291_MONOMER | -
MNXR56673_i: protoporphyrinogen-IX:oxygen oxidoreductase | 3 hydrogen peroxide + Protoporphyrin <=> protoporphyrinogen(2-) + 3 dioxygen | intracellular | 1.3.3.4 | Dester_0286 or MetaCyc_GHGF_290_MONOMER | -
MNXR1272_i: Coproporphyrinogen:oxygen oxidoreductase(decarboxylating) | 2 H(+) + dioxygen + coproporphyrinogen III(4-) <=> 2 CO(2) + 2 H2O + protoporphyrinogen(2-) | intracellular | 1.3.3.3 | Dester_1388 | -
MNXR1273_i: coproporphyrinogen-III:S-adenosyl-L-methionine oxidoreductase(decarboxylating) | 2 CO(2) + 2 5'-deoxyadenosine + protoporphyrinogen(2-) + 2 L-methionine zwitterion <=> 2 S-adenosyl-L-methionine + coproporphyrinogen III(4-) | intracellular | 1.3.99.22 | Dester_1388 or MetaCyc_GHGF_1426_MONOMER | -
MNXR51131_i: S-adenosyl-L-methionine:magnesium-protoporphyrin-IX O-methyltransferase | S-adenosyl-L-homocysteine + magnesium-protoporphyrin IX 13-monomethyl ester <=> S-adenosyl-L-methionine + Mg-protoporphyrin | intracellular | 2.1.1.11 | - | -
MNXR55730_i: Magnesium-protoporphyrin IX chelatase | H2O + ATP + Mg(2+) + Protoporphyrin <=> 3 H(+) + ADP + phosphate + Mg-protoporphyrin | intracellular | 6.6.1.1 | MetaCyc_GHGF_1417_MONOMER | -
MNXR5288_i: Uroporphyrinogen-III carboxy-lyase | 4 H(+) + uroporphyrinogen III(8-) <=> 4 CO(2) + coproporphyrinogen III(4-) | intracellular | 4.1.1.37 | Dester_0273 or MetaCyc_GHGF_277_MONOMER | -
MNXR5289_i: Uroporphyrinogen I carboxy-lyase | 4 H(+) + uroporphyrinogen I <=> 4 CO(2) + coproporphyrinogen I | intracellular | 4.1.1.37 | Dester_0273 or MetaCyc_GHGF_277_MONOMER | -
MNXR61165_i: protoporphyrinogen IX:menaquinone oxidoreductase | Protoporphyrin + 3 Menaquinol <=> protoporphyrinogen(2-) + 3 Menaquinone | intracellular | 1.3.5.3 | Dester_0286 | -
MNXR51738_i: magnesium-protoporphyrin-IX 13-monomethyl ester,NADPH:oxygen oxidoreductase (hydroxylating) | H2O + NADP(+) + 131-hydroxy-magnesium-protoporphyrin IX 13-monomethyl ester <=> H(+) + dioxygen + NADPH + magnesium-protoporphyrin IX 13-monomethyl ester | intracellular | 1.14.13.81 | - | -
MNXR37660_i: magnesium-protoporphyrin-IX 13-monomethyl ester,NADPH:oxygen oxidoreductase (hydroxylating) | 2 H2O + NADP(+) + 131-oxo-magnesium-protoporphyrin IX 13-monomethyl ester <=> H(+) + dioxygen + NADPH + 131-hydroxy-magnesium-protoporphyrin IX 13-monomethyl ester | intracellular | 1.14.13.81 | - | -
MNXR37661_i: magnesium-protoporphyrin-IX 13-monomethyl ester,NADPH:oxygen oxidoreductase (hydroxylating) | 2 H2O + NADP(+) + divinyl protochlorophyllide a <=> H(+) + dioxygen + NADPH + 131-oxo-magnesium-protoporphyrin IX 13-monomethyl ester | intracellular | 1.14.13.81 | - | -
MNXR5287_i: Hydroxymethylbilane hydro-lyase(cyclizing) | H2O + uroporphyrinogen III(8-) <=> preuroporphyrinogen(8-) | intracellular | 4.2.1.75 | Dester_0552 | -
MNXR2980_i: porphobilinogen:(4-[2-carboxyethyl]-3-[carboxymethyl]pyrrol-2-yl)methyltransferase (hydrolysing) | H2O + 4 porphobilinogen(1-) <=> 4 NH4(+) + preuroporphyrinogen(8-) | intracellular | 2.5.1.61, 4.2.1.24, 4.3.1.8 | Dester_0553 | -
MNXR4380_i: 5-aminolevulinate hydro-lyase (adding 5-aminolevulinate and cyclizing; porphobilinogen-forming) | H(+) + 2 H2O + porphobilinogen(1-) <=> 2 5-aminolevulinate | intracellular | 4.2.1.24 | Dester_0551 or MetaCyc_GHGF_574_MONOMER | -
MNXR2422_i: (S)-4-Amino-5-oxopentanoate 4,5-aminomutase | 5-aminolevulinate <=> (S)-4-amino-5-oxopentanoic acid zwitterion | intracellular | 5.4.3.8 | Dester_1412 or MetaCyc_GHGF_1451_MONOMER | -
MNXR48203_i: L-glutamate-semialdehyde: NADP+ oxidoreductase(L-glutamyl-tRNA(Glu)-forming) | H(+) + NADPH + L-glutamyl-tRNA(Glu) <=> (S)-4-amino-5-oxopentanoic acid zwitterion + NADP(+) + tRNA(Glu) | intracellular | 1.2.1.70 | Dester_0554 or MetaCyc_GHGF_577_MONOMER | -
MNXR38018_i: Chlorophyllide-a:NADP+ 7,8-oxidoreductase | H(+) + NADPH + monovinyl protochlorophyllide a <=> NADP(+) + chlorophyllide a | intracellular | 1.3.1.33 | - | -
MNXR60060_i: ATP-dependent ferredoxin:protochlorophyllide-a 7,8-oxidoreductase | reduced ferredoxin + 2 ATP + chlorophyllide a <=> oxidized ferredoxin + 2 ADP + 2 phosphate + monovinyl protochlorophyllide a | intracellular | 1.3.7.7 | - | -
MNXR38021_i: chlorophyllide-a:NADP+ oxidoreductase | H(+) + NADPH + divinyl protochlorophyllide a <=> NADP(+) + monovinyl protochlorophyllide a | intracellular | 1.3.1.33, 1.3.1.75 | - | -
MNXR48752_i: L-glutamate:tRNA(Glu) ligase (AMP-forming) | ATP + L-glutamate + tRNA(Glu) <=> diphosphate(3-) + AMP + L-glutamyl-tRNA(Glu) | intracellular | 6.1.1.17, 6.1.1.24 | Dester_0904 or MetaCyc_GHGF_931_MONOMER | -
MNXR55175_i: ATP:cob(I)yrinic acid-a,c-diamide Cobeta-adenosyltransferase | H(+) + ATP + Cob(I)yrinate a,c diamide <=> adenosylcob(III)yrinate a,c-diamide + triphosphate(4-) | intracellular | 2.5.1.17 | Dester_0300 | -
MNXR1053_i: ATP:cobinamide Cobeta-adenosyltransferase | H(+) + cob(I)inamide + ATP <=> triphosphate(4-) + adenosylcobinamide | intracellular | 2.5.1.17 | Dester_0300 or MetaCyc_GHGF_304_MONOMER | -
MNXR39725_i: ATP:cob(I)alamin Co-beta-adenosyltransferase | H(+) + ATP + cob(I)alamin <=> triphosphate(4-) + adenosylcobalamin | intracellular | 2.5.1.17 | MetaCyc_GHGF_304_MONOMER | -
MNXR36169_i: R05224 | 2 H2O + 2 ATP + 2 L-glutamine zwitterion + hydrogenobyrinate <=> 2 H(+) + 2 ADP + 2 L-glutamate + 2 phosphate + hydrogenobyrinate a,c-diamide | intracellular | 6.3.5.9 | MetaCyc_GHGF_1260_MONOMER | -